Path2Models BMID000000141371: Biosynthesis of type II polyketide products
Organism: Nitrosococcus watsoni (strain C-113)
1 reaction and 1 gene.
The model assigns no subsystems; reactions are grouped by the KEGG pathway of their KEGG reaction, so a group may be only a fragment of its pathway. Arrows are two-way because the pipeline did not curate directions.

reaction | equation | compartment | EC | gene rule | PMID
FMNH2:NAD+ oxidoreductase | 2 H(+) + NADH(2-) + flavin mononucleotide ⇌ FMNH2 + NAD(+) | intracellular | 1.5.1.-, 1.5.1.29, 1.5.1.39, 1.5.1.41, 1.5.1.42 | MetaCyc_GHXU_1334_MONOMER | -